# Phosphatidylethanolamine Biosynthesis PE(18:2(9Z,12Z)/18:1(11Z)) (SMP0150569, PW152238)

Organism: Bos taurus
Category: Metabolite Pathway / Metabolic
Propagated by homology from SMP0015293

## Summary
Phosphatidylethanolamines (PE) are a class of phospholipids that incorporate a phosphoric acid headgroup into a diacylglycerol backbone. They are the second most abundant phospholipid in eukaryotic cell membranes, and contrary to phosphatidylcholine, it is concentrated with phosphatidylserine in the cell membrane's inner leaflet. In Homo sapiens, there exist two phosphatidylethanolamine biosynthesis pathways. In the visualization, all enzymes that are dark green in colour are membrane-localized. The first pathway synthesizes phosphatidylethanolamine from ethanolamine via the Kennedy pathway. First, the cytosol-localized enzyme choline/ethanolamine kinase catalyzes the conversion of choline into phosphocholine. Second, choline-phosphate cytidylyltransferase, localized to the endoplasmic reticulum membrane, catalyzes the conversion of phosphocholine to CDP-choline. Last, choline/ethanolaminephosphotransferase catalyzes phosphatidylcholine biosynthesis from CDP-choline. It requires either magnesium or manganese ions as cofactors. Phosphatidylethanolamine is also synthesized from phosphatidylserine at the mitochondrial inner membrane by phosphatidylserine decarboxylase. Phosphatidylserine, itself, is synthesized using a base-exchange reaction with phosphatidylcholine. This reaction is catalyzed by phosphatidylserine synthase which is located in the endoplasmic reticulum membrane.

## Reactions among these elements
1. Ethanolamine + Adenosine triphosphate => O-Phosphoethanolamine + Adenosine diphosphate + Hydrogen Ion; enzyme: Choline/ethanolamine kinase
2. Cytidine triphosphate + O-Phosphoethanolamine => Pyrophosphate + CDP-ethanolamine; enzyme: Ethanolamine-phosphate cytidylyltransferase (PCYT2)
3. CDP-ethanolamine + DG(18:2(9Z,12Z)/18:1(11Z)/0:0) => Cytidine monophosphate + PE(18:2(9Z,12Z)/18:1(11Z)); enzyme: Choline/ethanolaminephosphotransferase
4. PC(18:2(9Z,12Z)/18:1(11Z)) + L-Serine => Choline + PS(18:2(9Z,12Z)/18:1(11Z)); enzyme: Phosphatidylserine synthase
5. PS(18:2(9Z,12Z)/18:1(11Z)) => PE(18:2(9Z,12Z)/18:1(11Z)) + Carbon dioxide; enzyme: Phosphatidylserine decarboxylase

## Proteins
Ethanolamine-phosphate cytidylyltransferase (PCYT2, Q5EA75)

## Metabolites
Adenosine diphosphate; Adenosine triphosphate; Carbon dioxide; CDP-ethanolamine; Choline; Cytidine monophosphate; Cytidine triphosphate; DG(18:2(9Z,12Z)/18:1(11Z)/0:0); Ethanolamine; Hydrogen Ion; L-Serine; O-Phosphoethanolamine; PC(18:2(9Z,12Z)/18:1(11Z)); PE(18:2(9Z,12Z)/18:1(11Z)); Phosphatidylcholine; PS(18:2(9Z,12Z)/18:1(11Z)); Pyrophosphate

## References
PMID 19393038, PMID 16305752, PMID 6859873